Nostoc-punctiforme (paromita98/RECONSTRUCTION-OF-GENOME-SCALE-METABOLIC-MODEL): NAD de novo biosynthesis III
Organism: Nostoc punctiforme
6 reactions and 2 genes.

reaction | equation | compartment | EC | gene rule | PMID
ATP:nicotinamide-nucleotide adenylyltransferase | ATP + Nicotinamide ribonucleotide <-> PPi + NAD | cytosol | 2.7.7.18 | - | -
glycerone phosphate:iminosuccinate alkyltransferase (cyclizing) | Iminoaspartate + Glycerone-phosphate -> 2 H2O + Phosphate + Quinolinate | cytosol | 2.5.1.72 | NC_010628_1_7974897_7973929 | -
Nicotinate-nucleotide:pyrophosphate phosphoribosyltransferase (carboxylating) | H+ + PRPP + Quinolinate -> PPi + CO2 + Nicotinate ribonucleotide | cytosol | 2.4.2.19 | - | -
ATP:nicotinamide-nucleotide adenylyltransferase | ATP + Nicotinate ribonucleotide <-> PPi + Deamido-NAD | cytosol | 2.7.7.18 | - | -
deamido-NAD+:ammonia ligase (AMP-forming) | NH3 + ATP + Deamido-NAD -> PPi + 2 H+ + NAD + AMP | cytosol | 6.3.5.1 | NC_010628_1_7066111_7067766 | -
Deamido-NAD+:L-glutamine amido-ligase (AMP-forming) | H2O + ATP + L-Glutamine + Deamido-NAD -> PPi + 2 H+ + NAD + L-Glutamate + AMP | cytosol | 6.3.5.1 | NC_010628_1_7066111_7067766 | -